Galactose metabolism in an organism or community that the file does not name
Subsystem of W291_S157.asm1 (Gibbons-Lab/2023_cdiff_venturelli), a genome-scale metabolic model of an organism or community that the file does not name. It holds 6 reactions and 8 genes.
The model file names no subsystems; reactions are grouped by the subsystem or pathway that their identifiers have in BiGG, VMH, KEGG or MetaCyc, so a group may be only a fragment of its pathway.

1. Galactose-6-phosphate isomerase
   D-Galactose 6-phosphate <-> D-Tagatose 6-phosphate  (cytosol)
   Genes: W291_S157_k141_130_19 and W291_S157_k141_77_66
   MetaNetX MNXR99928

2. CT6PT
   CTP + D-Tagatose 6-phosphate -> CDP + H+ + D-Tagatose 1,6-biphosphate  (cytosol)
   Genes: W291_S157_k141_115_249 or W291_S157_k141_142_78

3. IT6PT
   ITP + D-Tagatose 6-phosphate -> H+ + IDP + D-Tagatose 1,6-biphosphate  (cytosol)
   Genes: W291_S157_k141_142_111 or W291_S157_k141_77_36

4. UT6PT
   D-Tagatose 6-phosphate + UTP -> H+ + D-Tagatose 1,6-biphosphate + UDP  (cytosol)
   Genes: W291_S157_k141_115_249 or W291_S157_k141_142_78

5. Aldose 1-epimerase (galactose), EC 5.1.3.3
   Beta D-Galactose -> D-Galactose  (cytosol)
   Genes: W291_S157_k141_77_25
   Rhea 28675, 28676; MetaNetX MNXR99987

6. Galactose 1 phosphate uridylyltransferase, EC 2.7.7.10, 2.7.7.64
   Alpha-D-Galactose 1-phosphate + H+ + UTP <-> Diphosphate + UDPgalactose  (cytosol)
   Genes: W291_S157_k141_126_29
   Rhea 14209, 14210; KEGG R00502; MetaNetX MNXR100014

Genes: W291_S157_k141_115_249, W291_S157_k141_142_78, W291_S157_k141_130_19, W291_S157_k141_77_66, W291_S157_k141_77_25, W291_S157_k141_126_29, W291_S157_k141_142_111, W291_S157_k141_77_36